Glycerophospholipid metabolism in Saccharomyces cerevisiae S288C (part 2 of 3)
Subsystem of The Consensus Genome-Scale Metabolic Model of Yeast (hongzhonglu/digital_cell_course), a genome-scale metabolic model of Saccharomyces cerevisiae S288C. It holds 272 reactions and 17 genes.

100. MLCL (2-16:1, 3-18:0, 4-16:1):PC (1-18:1, 2-16:1) acyltransferase, mitochondrial membrane (r_2639), EC 2.3.1.23
   monolysocardiolipin (2-16:1, 3-18:0, 4-16:1) + phosphatidylcholine (1-18:1, 2-16:1) <=> cardiolipin (1-16:1, 2-16:1, 3-18:0, 4-16:1) + 1-acylglycerophosphocholine (18:1)  (mitochondrial membrane)
   Genes: TAZ1
   Evidence: PMID 22345606

101. MLCL (2-16:1, 3-18:0, 4-16:1):PC (1-18:1, 2-18:1) acyltransferase, mitochondrial membrane (r_2643), EC 2.3.1.23
   monolysocardiolipin (2-16:1, 3-18:0, 4-16:1) + phosphatidylcholine (1-18:1, 2-18:1) <=> cardiolipin (1-18:1, 2-16:1, 3-18:0, 4-16:1) + 1-acylglycerophosphocholine (18:1)  (mitochondrial membrane)
   Genes: TAZ1
   Evidence: PMID 22345606

102. MLCL (2-16:1, 3-18:0, 4-16:1):PC (1-16:0, 2-18:1) acyltransferase, mitochondrial membrane (r_2640), EC 2.3.1.23
   monolysocardiolipin (2-16:1, 3-18:0, 4-16:1) + phosphatidylcholine (1-16:0, 2-18:1) <=> cardiolipin (1-18:1, 2-16:1, 3-18:0, 4-16:1) + 1-acylglycerophosphocholine (16:0)  (mitochondrial membrane)
   Genes: TAZ1
   Evidence: PMID 22345606

103. MLCL (2-16:1, 3-18:0, 4-16:1):PC (1-16:1, 2-18:1) acyltransferase, mitochondrial membrane (r_2641), EC 2.3.1.23
   monolysocardiolipin (2-16:1, 3-18:0, 4-16:1) + phosphatidylcholine (1-16:1, 2-18:1) <=> cardiolipin (1-18:1, 2-16:1, 3-18:0, 4-16:1) + 1-acylglycerophosphocholine (16:1)  (mitochondrial membrane)
   Genes: TAZ1
   Evidence: PMID 22345606

104. MLCL (2-16:1, 3-18:0, 4-16:1):PC (1-18:0, 2-18:1) acyltransferase, mitochondrial membrane (r_2642), EC 2.3.1.23
   monolysocardiolipin (2-16:1, 3-18:0, 4-16:1) + phosphatidylcholine (1-18:0, 2-18:1) <=> cardiolipin (1-18:1, 2-16:1, 3-18:0, 4-16:1) + 1-acylglycerophosphocholine (18:0)  (mitochondrial membrane)
   Genes: TAZ1
   Evidence: PMID 22345606

105. MLCL (2-16:1, 3-18:1, 4-16:1):PC (1-18:0, 2-16:1) acyltransferase, mitochondrial membrane (r_2646), EC 2.3.1.23
   monolysocardiolipin (2-16:1, 3-18:1, 4-16:1) + phosphatidylcholine (1-18:0, 2-16:1) <=> cardiolipin (1-16:1, 2-16:1, 3-18:1, 4-16:1) + 1-acylglycerophosphocholine (18:0)  (mitochondrial membrane)
   Genes: TAZ1
   Evidence: PMID 22345606

106. MLCL (2-16:1, 3-18:1, 4-16:1):PC (1-16:0, 2-16:1) acyltransferase, mitochondrial membrane (r_2644), EC 2.3.1.23
   monolysocardiolipin (2-16:1, 3-18:1, 4-16:1) + phosphatidylcholine (1-16:0, 2-16:1) <=> cardiolipin (1-16:1, 2-16:1, 3-18:1, 4-16:1) + 1-acylglycerophosphocholine (16:0)  (mitochondrial membrane)
   Genes: TAZ1
   Evidence: PMID 22345606

107. MLCL (2-16:1, 3-18:1, 4-16:1):PC (1-16:1, 2-16:1) acyltransferase, mitochondrial membrane (r_2645), EC 2.3.1.23
   monolysocardiolipin (2-16:1, 3-18:1, 4-16:1) + phosphatidylcholine (1-16:1, 2-16:1) <=> cardiolipin (1-16:1, 2-16:1, 3-18:1, 4-16:1) + 1-acylglycerophosphocholine (16:1)  (mitochondrial membrane)
   Genes: TAZ1
   Evidence: PMID 22345606

108. MLCL (2-16:1, 3-18:1, 4-16:1):PC (1-18:1, 2-16:1) acyltransferase, mitochondrial membrane (r_2647), EC 2.3.1.23
   monolysocardiolipin (2-16:1, 3-18:1, 4-16:1) + phosphatidylcholine (1-18:1, 2-16:1) <=> cardiolipin (1-16:1, 2-16:1, 3-18:1, 4-16:1) + 1-acylglycerophosphocholine (18:1)  (mitochondrial membrane)
   Genes: TAZ1
   Evidence: PMID 22345606

109. MLCL (1-16:1, 2-16:1, 4-16:1):PC (1-16:0, 2-18:1) acyltransferase, mitochondrial membrane (r_2736), EC 2.3.1.23
   monolysocardiolipin (1-16:1, 2-16:1, 4-16:1) + phosphatidylcholine (1-16:0, 2-18:1) <=> cardiolipin (1-16:1, 2-16:1, 3-18:1, 4-16:1) + 1-acylglycerophosphocholine (16:0)  (mitochondrial membrane)
   Genes: TAZ1
   Evidence: PMID 22345606

110. MLCL (1-16:1, 2-16:1, 4-16:1):PC (1-16:1, 2-18:1) acyltransferase, mitochondrial membrane (r_2737), EC 2.3.1.23
   monolysocardiolipin (1-16:1, 2-16:1, 4-16:1) + phosphatidylcholine (1-16:1, 2-18:1) <=> cardiolipin (1-16:1, 2-16:1, 3-18:1, 4-16:1) + 1-acylglycerophosphocholine (16:1)  (mitochondrial membrane)
   Genes: TAZ1
   Evidence: PMID 22345606

111. MLCL (1-16:1, 2-16:1, 4-16:1):PC (1-18:0, 2-18:1) acyltransferase, mitochondrial membrane (r_2738), EC 2.3.1.23
   monolysocardiolipin (1-16:1, 2-16:1, 4-16:1) + phosphatidylcholine (1-18:0, 2-18:1) <=> cardiolipin (1-16:1, 2-16:1, 3-18:1, 4-16:1) + 1-acylglycerophosphocholine (18:0)  (mitochondrial membrane)
   Genes: TAZ1
   Evidence: PMID 22345606

112. MLCL (1-16:1, 2-16:1, 4-16:1):PC (1-18:1, 2-18:1) acyltransferase, mitochondrial membrane (r_2739), EC 2.3.1.23
   monolysocardiolipin (1-16:1, 2-16:1, 4-16:1) + phosphatidylcholine (1-18:1, 2-18:1) <=> cardiolipin (1-16:1, 2-16:1, 3-18:1, 4-16:1) + 1-acylglycerophosphocholine (18:1)  (mitochondrial membrane)
   Genes: TAZ1
   Evidence: PMID 22345606

113. MLCL (2-16:1, 3-18:1, 4-16:1):PC (1-18:1, 2-18:1) acyltransferase, mitochondrial membrane (r_2651), EC 2.3.1.23
   monolysocardiolipin (2-16:1, 3-18:1, 4-16:1) + phosphatidylcholine (1-18:1, 2-18:1) <=> cardiolipin (1-18:1, 2-16:1, 3-18:1, 4-16:1) + 1-acylglycerophosphocholine (18:1)  (mitochondrial membrane)
   Genes: TAZ1
   Evidence: PMID 22345606

114. MLCL (2-16:1, 3-18:1, 4-16:1):PC (1-16:0, 2-18:1) acyltransferase, mitochondrial membrane (r_2648), EC 2.3.1.23
   monolysocardiolipin (2-16:1, 3-18:1, 4-16:1) + phosphatidylcholine (1-16:0, 2-18:1) <=> cardiolipin (1-18:1, 2-16:1, 3-18:1, 4-16:1) + 1-acylglycerophosphocholine (16:0)  (mitochondrial membrane)
   Genes: TAZ1
   Evidence: PMID 22345606

115. MLCL (2-16:1, 3-18:1, 4-16:1):PC (1-16:1, 2-18:1) acyltransferase, mitochondrial membrane (r_2649), EC 2.3.1.23
   monolysocardiolipin (2-16:1, 3-18:1, 4-16:1) + phosphatidylcholine (1-16:1, 2-18:1) <=> cardiolipin (1-18:1, 2-16:1, 3-18:1, 4-16:1) + 1-acylglycerophosphocholine (16:1)  (mitochondrial membrane)
   Genes: TAZ1
   Evidence: PMID 22345606

116. MLCL (2-16:1, 3-18:1, 4-16:1):PC (1-18:0, 2-18:1) acyltransferase, mitochondrial membrane (r_2650), EC 2.3.1.23
   monolysocardiolipin (2-16:1, 3-18:1, 4-16:1) + phosphatidylcholine (1-18:0, 2-18:1) <=> cardiolipin (1-18:1, 2-16:1, 3-18:1, 4-16:1) + 1-acylglycerophosphocholine (18:0)  (mitochondrial membrane)
   Genes: TAZ1
   Evidence: PMID 22345606

117. MLCL (1-18:1, 2-16:1, 4-16:1):PC (1-16:0, 2-18:1) acyltransferase, mitochondrial membrane (r_2768), EC 2.3.1.23
   monolysocardiolipin (1-18:1, 2-16:1, 4-16:1) + phosphatidylcholine (1-16:0, 2-18:1) <=> cardiolipin (1-18:1, 2-16:1, 3-18:1, 4-16:1) + 1-acylglycerophosphocholine (16:0)  (mitochondrial membrane)
   Genes: TAZ1
   Evidence: PMID 22345606

118. MLCL (1-18:1, 2-16:1, 4-16:1):PC (1-16:1, 2-18:1) acyltransferase, mitochondrial membrane (r_2769), EC 2.3.1.23
   monolysocardiolipin (1-18:1, 2-16:1, 4-16:1) + phosphatidylcholine (1-16:1, 2-18:1) <=> cardiolipin (1-18:1, 2-16:1, 3-18:1, 4-16:1) + 1-acylglycerophosphocholine (16:1)  (mitochondrial membrane)
   Genes: TAZ1
   Evidence: PMID 22345606

119. MLCL (1-18:1, 2-16:1, 4-16:1):PC (1-18:0, 2-18:1) acyltransferase, mitochondrial membrane (r_2770), EC 2.3.1.23
   monolysocardiolipin (1-18:1, 2-16:1, 4-16:1) + phosphatidylcholine (1-18:0, 2-18:1) <=> cardiolipin (1-18:1, 2-16:1, 3-18:1, 4-16:1) + 1-acylglycerophosphocholine (18:0)  (mitochondrial membrane)
   Genes: TAZ1
   Evidence: PMID 22345606

120. MLCL (1-18:1, 2-16:1, 4-16:1):PC (1-18:1, 2-18:1) acyltransferase, mitochondrial membrane (r_2771), EC 2.3.1.23
   monolysocardiolipin (1-18:1, 2-16:1, 4-16:1) + phosphatidylcholine (1-18:1, 2-18:1) <=> cardiolipin (1-18:1, 2-16:1, 3-18:1, 4-16:1) + 1-acylglycerophosphocholine (18:1)  (mitochondrial membrane)
   Genes: TAZ1
   Evidence: PMID 22345606

121. MLCL (2-16:1, 3-16:0, 4-18:1):PC (1-18:1, 2-16:1) acyltransferase, mitochondrial membrane (r_2655), EC 2.3.1.23
   monolysocardiolipin (2-16:1, 3-16:0, 4-18:1) + phosphatidylcholine (1-18:1, 2-16:1) <=> cardiolipin (1-16:1, 2-16:1, 3-16:0, 4-18:1) + 1-acylglycerophosphocholine (18:1)  (mitochondrial membrane)
   Genes: TAZ1
   Evidence: PMID 22345606

122. MLCL (2-16:1, 3-16:0, 4-18:1):PC (1-16:0, 2-16:1) acyltransferase, mitochondrial membrane (r_2652), EC 2.3.1.23
   monolysocardiolipin (2-16:1, 3-16:0, 4-18:1) + phosphatidylcholine (1-16:0, 2-16:1) <=> cardiolipin (1-16:1, 2-16:1, 3-16:0, 4-18:1) + 1-acylglycerophosphocholine (16:0)  (mitochondrial membrane)
   Genes: TAZ1
   Evidence: PMID 22345606

123. MLCL (2-16:1, 3-16:0, 4-18:1):PC (1-16:1, 2-16:1) acyltransferase, mitochondrial membrane (r_2653), EC 2.3.1.23
   monolysocardiolipin (2-16:1, 3-16:0, 4-18:1) + phosphatidylcholine (1-16:1, 2-16:1) <=> cardiolipin (1-16:1, 2-16:1, 3-16:0, 4-18:1) + 1-acylglycerophosphocholine (16:1)  (mitochondrial membrane)
   Genes: TAZ1
   Evidence: PMID 22345606

124. MLCL (2-16:1, 3-16:0, 4-18:1):PC (1-18:0, 2-16:1) acyltransferase, mitochondrial membrane (r_2654), EC 2.3.1.23
   monolysocardiolipin (2-16:1, 3-16:0, 4-18:1) + phosphatidylcholine (1-18:0, 2-16:1) <=> cardiolipin (1-16:1, 2-16:1, 3-16:0, 4-18:1) + 1-acylglycerophosphocholine (18:0)  (mitochondrial membrane)
   Genes: TAZ1
   Evidence: PMID 22345606

125. MLCL (2-16:1, 3-16:0, 4-18:1):PC (1-18:0, 2-18:1) acyltransferase, mitochondrial membrane (r_2658), EC 2.3.1.23
   monolysocardiolipin (2-16:1, 3-16:0, 4-18:1) + phosphatidylcholine (1-18:0, 2-18:1) <=> cardiolipin (1-18:1, 2-16:1, 3-16:0, 4-18:1) + 1-acylglycerophosphocholine (18:0)  (mitochondrial membrane)
   Genes: TAZ1
   Evidence: PMID 22345606

126. MLCL (2-16:1, 3-16:0, 4-18:1):PC (1-16:0, 2-18:1) acyltransferase, mitochondrial membrane (r_2656), EC 2.3.1.23
   monolysocardiolipin (2-16:1, 3-16:0, 4-18:1) + phosphatidylcholine (1-16:0, 2-18:1) <=> cardiolipin (1-18:1, 2-16:1, 3-16:0, 4-18:1) + 1-acylglycerophosphocholine (16:0)  (mitochondrial membrane)
   Genes: TAZ1
   Evidence: PMID 22345606

127. MLCL (2-16:1, 3-16:0, 4-18:1):PC (1-16:1, 2-18:1) acyltransferase, mitochondrial membrane (r_2657), EC 2.3.1.23
   monolysocardiolipin (2-16:1, 3-16:0, 4-18:1) + phosphatidylcholine (1-16:1, 2-18:1) <=> cardiolipin (1-18:1, 2-16:1, 3-16:0, 4-18:1) + 1-acylglycerophosphocholine (16:1)  (mitochondrial membrane)
   Genes: TAZ1
   Evidence: PMID 22345606

128. MLCL (2-16:1, 3-16:0, 4-18:1):PC (1-18:1, 2-18:1) acyltransferase, mitochondrial membrane (r_2659), EC 2.3.1.23
   monolysocardiolipin (2-16:1, 3-16:0, 4-18:1) + phosphatidylcholine (1-18:1, 2-18:1) <=> cardiolipin (1-18:1, 2-16:1, 3-16:0, 4-18:1) + 1-acylglycerophosphocholine (18:1)  (mitochondrial membrane)
   Genes: TAZ1
   Evidence: PMID 22345606

129. MLCL (2-16:1, 3-16:1, 4-18:1):PC (1-18:1, 2-16:1) acyltransferase, mitochondrial membrane (r_2663), EC 2.3.1.23
   monolysocardiolipin (2-16:1, 3-16:1, 4-18:1) + phosphatidylcholine (1-18:1, 2-16:1) <=> cardiolipin (1-16:1, 2-16:1, 3-16:1, 4-18:1) + 1-acylglycerophosphocholine (18:1)  (mitochondrial membrane)
   Genes: TAZ1
   Evidence: PMID 22345606

130. MLCL (2-16:1, 3-16:1, 4-18:1):PC (1-16:0, 2-16:1) acyltransferase, mitochondrial membrane (r_2660), EC 2.3.1.23
   monolysocardiolipin (2-16:1, 3-16:1, 4-18:1) + phosphatidylcholine (1-16:0, 2-16:1) <=> cardiolipin (1-16:1, 2-16:1, 3-16:1, 4-18:1) + 1-acylglycerophosphocholine (16:0)  (mitochondrial membrane)
   Genes: TAZ1
   Evidence: PMID 22345606

131. MLCL (2-16:1, 3-16:1, 4-18:1):PC (1-16:1, 2-16:1) acyltransferase, mitochondrial membrane (r_2661), EC 2.3.1.23
   monolysocardiolipin (2-16:1, 3-16:1, 4-18:1) + phosphatidylcholine (1-16:1, 2-16:1) <=> cardiolipin (1-16:1, 2-16:1, 3-16:1, 4-18:1) + 1-acylglycerophosphocholine (16:1)  (mitochondrial membrane)
   Genes: TAZ1
   Evidence: PMID 22345606

132. MLCL (2-16:1, 3-16:1, 4-18:1):PC (1-18:0, 2-16:1) acyltransferase, mitochondrial membrane (r_2662), EC 2.3.1.23
   monolysocardiolipin (2-16:1, 3-16:1, 4-18:1) + phosphatidylcholine (1-18:0, 2-16:1) <=> cardiolipin (1-16:1, 2-16:1, 3-16:1, 4-18:1) + 1-acylglycerophosphocholine (18:0)  (mitochondrial membrane)
   Genes: TAZ1
   Evidence: PMID 22345606

133. MLCL (1-16:1, 2-16:1, 4-18:1):PC (1-16:0, 2-16:1) acyltransferase, mitochondrial membrane (r_2740), EC 2.3.1.23
   monolysocardiolipin (1-16:1, 2-16:1, 4-18:1) + phosphatidylcholine (1-16:0, 2-16:1) <=> cardiolipin (1-16:1, 2-16:1, 3-16:1, 4-18:1) + 1-acylglycerophosphocholine (16:0)  (mitochondrial membrane)
   Genes: TAZ1
   Evidence: PMID 22345606

134. MLCL (1-16:1, 2-16:1, 4-18:1):PC (1-16:1, 2-16:1) acyltransferase, mitochondrial membrane (r_2741), EC 2.3.1.23
   monolysocardiolipin (1-16:1, 2-16:1, 4-18:1) + phosphatidylcholine (1-16:1, 2-16:1) <=> cardiolipin (1-16:1, 2-16:1, 3-16:1, 4-18:1) + 1-acylglycerophosphocholine (16:1)  (mitochondrial membrane)
   Genes: TAZ1
   Evidence: PMID 22345606

135. MLCL (1-16:1, 2-16:1, 4-18:1):PC (1-18:0, 2-16:1) acyltransferase, mitochondrial membrane (r_2742), EC 2.3.1.23
   monolysocardiolipin (1-16:1, 2-16:1, 4-18:1) + phosphatidylcholine (1-18:0, 2-16:1) <=> cardiolipin (1-16:1, 2-16:1, 3-16:1, 4-18:1) + 1-acylglycerophosphocholine (18:0)  (mitochondrial membrane)
   Genes: TAZ1
   Evidence: PMID 22345606

136. MLCL (1-16:1, 2-16:1, 4-18:1):PC (1-18:1, 2-16:1) acyltransferase, mitochondrial membrane (r_2743), EC 2.3.1.23
   monolysocardiolipin (1-16:1, 2-16:1, 4-18:1) + phosphatidylcholine (1-18:1, 2-16:1) <=> cardiolipin (1-16:1, 2-16:1, 3-16:1, 4-18:1) + 1-acylglycerophosphocholine (18:1)  (mitochondrial membrane)
   Genes: TAZ1
   Evidence: PMID 22345606

137. MLCL (2-16:1, 3-16:1, 4-18:1):PC (1-18:1, 2-18:1) acyltransferase, mitochondrial membrane (r_2667), EC 2.3.1.23
   monolysocardiolipin (2-16:1, 3-16:1, 4-18:1) + phosphatidylcholine (1-18:1, 2-18:1) <=> cardiolipin (1-18:1, 2-16:1, 3-16:1, 4-18:1) + 1-acylglycerophosphocholine (18:1)  (mitochondrial membrane)
   Genes: TAZ1
   Evidence: PMID 22345606

138. MLCL (2-16:1, 3-16:1, 4-18:1):PC (1-16:0, 2-18:1) acyltransferase, mitochondrial membrane (r_2664), EC 2.3.1.23
   monolysocardiolipin (2-16:1, 3-16:1, 4-18:1) + phosphatidylcholine (1-16:0, 2-18:1) <=> cardiolipin (1-18:1, 2-16:1, 3-16:1, 4-18:1) + 1-acylglycerophosphocholine (16:0)  (mitochondrial membrane)
   Genes: TAZ1
   Evidence: PMID 22345606

139. MLCL (2-16:1, 3-16:1, 4-18:1):PC (1-16:1, 2-18:1) acyltransferase, mitochondrial membrane (r_2665), EC 2.3.1.23
   monolysocardiolipin (2-16:1, 3-16:1, 4-18:1) + phosphatidylcholine (1-16:1, 2-18:1) <=> cardiolipin (1-18:1, 2-16:1, 3-16:1, 4-18:1) + 1-acylglycerophosphocholine (16:1)  (mitochondrial membrane)
   Genes: TAZ1
   Evidence: PMID 22345606

140. MLCL (2-16:1, 3-16:1, 4-18:1):PC (1-18:0, 2-18:1) acyltransferase, mitochondrial membrane (r_2666), EC 2.3.1.23
   monolysocardiolipin (2-16:1, 3-16:1, 4-18:1) + phosphatidylcholine (1-18:0, 2-18:1) <=> cardiolipin (1-18:1, 2-16:1, 3-16:1, 4-18:1) + 1-acylglycerophosphocholine (18:0)  (mitochondrial membrane)
   Genes: TAZ1
   Evidence: PMID 22345606

141. MLCL (1-18:1, 2-16:1, 4-18:1):PC (1-16:0, 2-16:1) acyltransferase, mitochondrial membrane (r_2772), EC 2.3.1.23
   monolysocardiolipin (1-18:1, 2-16:1, 4-18:1) + phosphatidylcholine (1-16:0, 2-16:1) <=> cardiolipin (1-18:1, 2-16:1, 3-16:1, 4-18:1) + 1-acylglycerophosphocholine (16:0)  (mitochondrial membrane)
   Genes: TAZ1
   Evidence: PMID 22345606

142. MLCL (1-18:1, 2-16:1, 4-18:1):PC (1-16:1, 2-16:1) acyltransferase, mitochondrial membrane (r_2773), EC 2.3.1.23
   monolysocardiolipin (1-18:1, 2-16:1, 4-18:1) + phosphatidylcholine (1-16:1, 2-16:1) <=> cardiolipin (1-18:1, 2-16:1, 3-16:1, 4-18:1) + 1-acylglycerophosphocholine (16:1)  (mitochondrial membrane)
   Genes: TAZ1
   Evidence: PMID 22345606

143. MLCL (1-18:1, 2-16:1, 4-18:1):PC (1-18:0, 2-16:1) acyltransferase, mitochondrial membrane (r_2774), EC 2.3.1.23
   monolysocardiolipin (1-18:1, 2-16:1, 4-18:1) + phosphatidylcholine (1-18:0, 2-16:1) <=> cardiolipin (1-18:1, 2-16:1, 3-16:1, 4-18:1) + 1-acylglycerophosphocholine (18:0)  (mitochondrial membrane)
   Genes: TAZ1
   Evidence: PMID 22345606

144. MLCL (1-18:1, 2-16:1, 4-18:1):PC (1-18:1, 2-16:1) acyltransferase, mitochondrial membrane (r_2775), EC 2.3.1.23
   monolysocardiolipin (1-18:1, 2-16:1, 4-18:1) + phosphatidylcholine (1-18:1, 2-16:1) <=> cardiolipin (1-18:1, 2-16:1, 3-16:1, 4-18:1) + 1-acylglycerophosphocholine (18:1)  (mitochondrial membrane)
   Genes: TAZ1
   Evidence: PMID 22345606

145. MLCL (2-18:1, 3-16:0, 4-16:1):PC (1-18:1, 2-16:1) acyltransferase, mitochondrial membrane (r_2671), EC 2.3.1.23
   monolysocardiolipin (2-18:1, 3-16:0, 4-16:1) + phosphatidylcholine (1-18:1, 2-16:1) <=> cardiolipin (1-16:1, 2-18:1, 3-16:0, 4-16:1) + 1-acylglycerophosphocholine (18:1)  (mitochondrial membrane)
   Genes: TAZ1
   Evidence: PMID 22345606

146. MLCL (2-18:1, 3-16:0, 4-16:1):PC (1-16:0, 2-16:1) acyltransferase, mitochondrial membrane (r_2668), EC 2.3.1.23
   monolysocardiolipin (2-18:1, 3-16:0, 4-16:1) + phosphatidylcholine (1-16:0, 2-16:1) <=> cardiolipin (1-16:1, 2-18:1, 3-16:0, 4-16:1) + 1-acylglycerophosphocholine (16:0)  (mitochondrial membrane)
   Genes: TAZ1
   Evidence: PMID 22345606

147. MLCL (2-18:1, 3-16:0, 4-16:1):PC (1-16:1, 2-16:1) acyltransferase, mitochondrial membrane (r_2669), EC 2.3.1.23
   monolysocardiolipin (2-18:1, 3-16:0, 4-16:1) + phosphatidylcholine (1-16:1, 2-16:1) <=> cardiolipin (1-16:1, 2-18:1, 3-16:0, 4-16:1) + 1-acylglycerophosphocholine (16:1)  (mitochondrial membrane)
   Genes: TAZ1
   Evidence: PMID 22345606

148. MLCL (2-18:1, 3-16:0, 4-16:1):PC (1-18:0, 2-16:1) acyltransferase, mitochondrial membrane (r_2670), EC 2.3.1.23
   monolysocardiolipin (2-18:1, 3-16:0, 4-16:1) + phosphatidylcholine (1-18:0, 2-16:1) <=> cardiolipin (1-16:1, 2-18:1, 3-16:0, 4-16:1) + 1-acylglycerophosphocholine (18:0)  (mitochondrial membrane)
   Genes: TAZ1
   Evidence: PMID 22345606

149. MLCL (2-18:1, 3-16:0, 4-16:1):PC (1-18:0, 2-18:1) acyltransferase, mitochondrial membrane (r_2674), EC 2.3.1.23
   monolysocardiolipin (2-18:1, 3-16:0, 4-16:1) + phosphatidylcholine (1-18:0, 2-18:1) <=> 1-acylglycerophosphocholine (18:0) + cardiolipin (1-18:1, 2-18:1, 3-16:0, 4-16:1)  (mitochondrial membrane)
   Genes: TAZ1
   Evidence: PMID 22345606

150. MLCL (2-18:1, 3-16:1, 4-16:1):PC (1-18:0, 2-16:1) acyltransferase, mitochondrial membrane (r_2678), EC 2.3.1.23
   monolysocardiolipin (2-18:1, 3-16:1, 4-16:1) + phosphatidylcholine (1-18:0, 2-16:1) <=> cardiolipin (1-16:1, 2-18:1, 3-16:1, 4-16:1) + 1-acylglycerophosphocholine (18:0)  (mitochondrial membrane)
   Genes: TAZ1
   Evidence: PMID 22345606

151. MLCL (2-18:1, 3-16:1, 4-16:1):PC (1-16:0, 2-16:1) acyltransferase, mitochondrial membrane (r_2676), EC 2.3.1.23
   monolysocardiolipin (2-18:1, 3-16:1, 4-16:1) + phosphatidylcholine (1-16:0, 2-16:1) <=> cardiolipin (1-16:1, 2-18:1, 3-16:1, 4-16:1) + 1-acylglycerophosphocholine (16:0)  (mitochondrial membrane)
   Genes: TAZ1
   Evidence: PMID 22345606

152. MLCL (2-18:1, 3-16:1, 4-16:1):PC (1-16:1, 2-16:1) acyltransferase, mitochondrial membrane (r_2677), EC 2.3.1.23
   monolysocardiolipin (2-18:1, 3-16:1, 4-16:1) + phosphatidylcholine (1-16:1, 2-16:1) <=> cardiolipin (1-16:1, 2-18:1, 3-16:1, 4-16:1) + 1-acylglycerophosphocholine (16:1)  (mitochondrial membrane)
   Genes: TAZ1
   Evidence: PMID 22345606

153. MLCL (2-18:1, 3-16:1, 4-16:1):PC (1-18:1, 2-16:1) acyltransferase, mitochondrial membrane (r_2679), EC 2.3.1.23
   monolysocardiolipin (2-18:1, 3-16:1, 4-16:1) + phosphatidylcholine (1-18:1, 2-16:1) <=> cardiolipin (1-16:1, 2-18:1, 3-16:1, 4-16:1) + 1-acylglycerophosphocholine (18:1)  (mitochondrial membrane)
   Genes: TAZ1
   Evidence: PMID 22345606

154. MLCL (1-16:1, 2-18:1, 4-16:1):PC (1-16:0, 2-16:1) acyltransferase, mitochondrial membrane (r_2796), EC 2.3.1.23
   monolysocardiolipin (1-16:1, 2-18:1, 4-16:1) + phosphatidylcholine (1-16:0, 2-16:1) <=> cardiolipin (1-16:1, 2-18:1, 3-16:1, 4-16:1) + 1-acylglycerophosphocholine (16:0)  (mitochondrial membrane)
   Genes: TAZ1
   Evidence: PMID 22345606

155. MLCL (1-16:1, 2-18:1, 4-16:1):PC (1-16:1, 2-16:1) acyltransferase, mitochondrial membrane (r_2797), EC 2.3.1.23
   monolysocardiolipin (1-16:1, 2-18:1, 4-16:1) + phosphatidylcholine (1-16:1, 2-16:1) <=> cardiolipin (1-16:1, 2-18:1, 3-16:1, 4-16:1) + 1-acylglycerophosphocholine (16:1)  (mitochondrial membrane)
   Genes: TAZ1
   Evidence: PMID 22345606

156. MLCL (1-16:1, 2-18:1, 4-16:1):PC (1-18:0, 2-16:1) acyltransferase, mitochondrial membrane (r_2798), EC 2.3.1.23
   monolysocardiolipin (1-16:1, 2-18:1, 4-16:1) + phosphatidylcholine (1-18:0, 2-16:1) <=> cardiolipin (1-16:1, 2-18:1, 3-16:1, 4-16:1) + 1-acylglycerophosphocholine (18:0)  (mitochondrial membrane)
   Genes: TAZ1
   Evidence: PMID 22345606

157. MLCL (1-16:1, 2-18:1, 4-16:1):PC (1-18:1, 2-16:1) acyltransferase, mitochondrial membrane (r_2799), EC 2.3.1.23
   monolysocardiolipin (1-16:1, 2-18:1, 4-16:1) + phosphatidylcholine (1-18:1, 2-16:1) <=> cardiolipin (1-16:1, 2-18:1, 3-16:1, 4-16:1) + 1-acylglycerophosphocholine (18:1)  (mitochondrial membrane)
   Genes: TAZ1
   Evidence: PMID 22345606

158. MLCL (2-18:1, 3-16:0, 4-16:1):PC (1-18:1, 2-18:1) acyltransferase, mitochondrial membrane (r_2675), EC 2.3.1.23
   monolysocardiolipin (2-18:1, 3-16:0, 4-16:1) + phosphatidylcholine (1-18:1, 2-18:1) <=> 1-acylglycerophosphocholine (18:1) + cardiolipin (1-18:1, 2-18:1, 3-16:0, 4-16:1)  (mitochondrial membrane)
   Genes: TAZ1
   Evidence: PMID 22345606

159. MLCL (2-18:1, 3-16:1, 4-16:1):PC (1-18:1, 2-18:1) acyltransferase, mitochondrial membrane (r_2683), EC 2.3.1.23
   monolysocardiolipin (2-18:1, 3-16:1, 4-16:1) + phosphatidylcholine (1-18:1, 2-18:1) <=> 1-acylglycerophosphocholine (18:1) + cardiolipin (1-18:1, 2-18:1, 3-16:1, 4-16:1)  (mitochondrial membrane)
   Genes: TAZ1
   Evidence: PMID 22345606

160. MLCL (2-18:1, 3-18:0, 4-16:1):PC (1-18:1, 2-16:1) acyltransferase, mitochondrial membrane (r_2687), EC 2.3.1.23
   monolysocardiolipin (2-18:1, 3-18:0, 4-16:1) + phosphatidylcholine (1-18:1, 2-16:1) <=> cardiolipin (1-16:1, 2-18:1, 3-18:0, 4-16:1) + 1-acylglycerophosphocholine (18:1)  (mitochondrial membrane)
   Genes: TAZ1
   Evidence: PMID 22345606

161. MLCL (2-18:1, 3-18:0, 4-16:1):PC (1-16:0, 2-16:1) acyltransferase, mitochondrial membrane (r_2684), EC 2.3.1.23
   monolysocardiolipin (2-18:1, 3-18:0, 4-16:1) + phosphatidylcholine (1-16:0, 2-16:1) <=> cardiolipin (1-16:1, 2-18:1, 3-18:0, 4-16:1) + 1-acylglycerophosphocholine (16:0)  (mitochondrial membrane)
   Genes: TAZ1
   Evidence: PMID 22345606

162. MLCL (2-18:1, 3-18:0, 4-16:1):PC (1-16:1, 2-16:1) acyltransferase, mitochondrial membrane (r_2685), EC 2.3.1.23
   monolysocardiolipin (2-18:1, 3-18:0, 4-16:1) + phosphatidylcholine (1-16:1, 2-16:1) <=> cardiolipin (1-16:1, 2-18:1, 3-18:0, 4-16:1) + 1-acylglycerophosphocholine (16:1)  (mitochondrial membrane)
   Genes: TAZ1
   Evidence: PMID 22345606

163. MLCL (2-18:1, 3-18:0, 4-16:1):PC (1-18:0, 2-16:1) acyltransferase, mitochondrial membrane (r_2686), EC 2.3.1.23
   monolysocardiolipin (2-18:1, 3-18:0, 4-16:1) + phosphatidylcholine (1-18:0, 2-16:1) <=> cardiolipin (1-16:1, 2-18:1, 3-18:0, 4-16:1) + 1-acylglycerophosphocholine (18:0)  (mitochondrial membrane)
   Genes: TAZ1
   Evidence: PMID 22345606

164. MLCL (2-18:1, 3-16:1, 4-16:1):PC (1-18:0, 2-18:1) acyltransferase, mitochondrial membrane (r_2682), EC 2.3.1.23
   monolysocardiolipin (2-18:1, 3-16:1, 4-16:1) + phosphatidylcholine (1-18:0, 2-18:1) <=> 1-acylglycerophosphocholine (18:0) + cardiolipin (1-18:1, 2-18:1, 3-16:1, 4-16:1)  (mitochondrial membrane)
   Genes: TAZ1
   Evidence: PMID 22345606

165. MLCL (2-18:1, 3-18:0, 4-16:1):PC (1-18:0, 2-18:1) acyltransferase, mitochondrial membrane (r_2690), EC 2.3.1.23
   monolysocardiolipin (2-18:1, 3-18:0, 4-16:1) + phosphatidylcholine (1-18:0, 2-18:1) <=> 1-acylglycerophosphocholine (18:0) + cardiolipin (1-18:1, 2-18:1, 3-18:0, 4-16:1)  (mitochondrial membrane)
   Genes: TAZ1
   Evidence: PMID 22345606

166. MLCL (2-18:1, 3-18:1, 4-16:1):PC (1-18:0, 2-16:1) acyltransferase, mitochondrial membrane (r_2694), EC 2.3.1.23
   monolysocardiolipin (2-18:1, 3-18:1, 4-16:1) + phosphatidylcholine (1-18:0, 2-16:1) <=> cardiolipin (1-16:1, 2-18:1, 3-18:1, 4-16:1) + 1-acylglycerophosphocholine (18:0)  (mitochondrial membrane)
   Genes: TAZ1
   Evidence: PMID 22345606

167. MLCL (2-18:1, 3-18:1, 4-16:1):PC (1-16:0, 2-16:1) acyltransferase, mitochondrial membrane (r_2692), EC 2.3.1.23
   monolysocardiolipin (2-18:1, 3-18:1, 4-16:1) + phosphatidylcholine (1-16:0, 2-16:1) <=> cardiolipin (1-16:1, 2-18:1, 3-18:1, 4-16:1) + 1-acylglycerophosphocholine (16:0)  (mitochondrial membrane)
   Genes: TAZ1
   Evidence: PMID 22345606

168. MLCL (2-18:1, 3-18:1, 4-16:1):PC (1-16:1, 2-16:1) acyltransferase, mitochondrial membrane (r_2693), EC 2.3.1.23
   monolysocardiolipin (2-18:1, 3-18:1, 4-16:1) + phosphatidylcholine (1-16:1, 2-16:1) <=> cardiolipin (1-16:1, 2-18:1, 3-18:1, 4-16:1) + 1-acylglycerophosphocholine (16:1)  (mitochondrial membrane)
   Genes: TAZ1
   Evidence: PMID 22345606

169. MLCL (2-18:1, 3-18:1, 4-16:1):PC (1-18:1, 2-16:1) acyltransferase, mitochondrial membrane (r_2695), EC 2.3.1.23
   monolysocardiolipin (2-18:1, 3-18:1, 4-16:1) + phosphatidylcholine (1-18:1, 2-16:1) <=> cardiolipin (1-16:1, 2-18:1, 3-18:1, 4-16:1) + 1-acylglycerophosphocholine (18:1)  (mitochondrial membrane)
   Genes: TAZ1
   Evidence: PMID 22345606

170. MLCL (1-16:1, 2-18:1, 4-16:1):PC (1-16:0, 2-18:1) acyltransferase, mitochondrial membrane (r_2800), EC 2.3.1.23
   monolysocardiolipin (1-16:1, 2-18:1, 4-16:1) + phosphatidylcholine (1-16:0, 2-18:1) <=> cardiolipin (1-16:1, 2-18:1, 3-18:1, 4-16:1) + 1-acylglycerophosphocholine (16:0)  (mitochondrial membrane)
   Genes: TAZ1
   Evidence: PMID 22345606

171. MLCL (1-16:1, 2-18:1, 4-16:1):PC (1-16:1, 2-18:1) acyltransferase, mitochondrial membrane (r_2801), EC 2.3.1.23
   monolysocardiolipin (1-16:1, 2-18:1, 4-16:1) + phosphatidylcholine (1-16:1, 2-18:1) <=> cardiolipin (1-16:1, 2-18:1, 3-18:1, 4-16:1) + 1-acylglycerophosphocholine (16:1)  (mitochondrial membrane)
   Genes: TAZ1
   Evidence: PMID 22345606

172. MLCL (1-16:1, 2-18:1, 4-16:1):PC (1-18:0, 2-18:1) acyltransferase, mitochondrial membrane (r_2802), EC 2.3.1.23
   monolysocardiolipin (1-16:1, 2-18:1, 4-16:1) + phosphatidylcholine (1-18:0, 2-18:1) <=> cardiolipin (1-16:1, 2-18:1, 3-18:1, 4-16:1) + 1-acylglycerophosphocholine (18:0)  (mitochondrial membrane)
   Genes: TAZ1
   Evidence: PMID 22345606

173. MLCL (1-16:1, 2-18:1, 4-16:1):PC (1-18:1, 2-18:1) acyltransferase, mitochondrial membrane (r_2803), EC 2.3.1.23
   monolysocardiolipin (1-16:1, 2-18:1, 4-16:1) + phosphatidylcholine (1-18:1, 2-18:1) <=> cardiolipin (1-16:1, 2-18:1, 3-18:1, 4-16:1) + 1-acylglycerophosphocholine (18:1)  (mitochondrial membrane)
   Genes: TAZ1
   Evidence: PMID 22345606

174. MLCL (2-18:1, 3-18:0, 4-16:1):PC (1-18:1, 2-18:1) acyltransferase, mitochondrial membrane (r_2691), EC 2.3.1.23
   monolysocardiolipin (2-18:1, 3-18:0, 4-16:1) + phosphatidylcholine (1-18:1, 2-18:1) <=> 1-acylglycerophosphocholine (18:1) + cardiolipin (1-18:1, 2-18:1, 3-18:0, 4-16:1)  (mitochondrial membrane)
   Genes: TAZ1
   Evidence: PMID 22345606

175. MLCL (2-18:1, 3-18:1, 4-16:1):PC (1-18:1, 2-18:1) acyltransferase, mitochondrial membrane (r_2699), EC 2.3.1.23
   monolysocardiolipin (2-18:1, 3-18:1, 4-16:1) + phosphatidylcholine (1-18:1, 2-18:1) <=> 1-acylglycerophosphocholine (18:1) + cardiolipin (1-18:1, 2-18:1, 3-18:1, 4-16:1)  (mitochondrial membrane)
   Genes: TAZ1
   Evidence: PMID 22345606

176. MLCL (2-18:1, 3-16:0, 4-18:1):PC (1-18:1, 2-16:1) acyltransferase, mitochondrial membrane (r_2703), EC 2.3.1.23
   monolysocardiolipin (2-18:1, 3-16:0, 4-18:1) + phosphatidylcholine (1-18:1, 2-16:1) <=> cardiolipin (1-16:1, 2-18:1, 3-16:0, 4-18:1) + 1-acylglycerophosphocholine (18:1)  (mitochondrial membrane)
   Genes: TAZ1
   Evidence: PMID 22345606

177. MLCL (2-18:1, 3-16:0, 4-18:1):PC (1-16:0, 2-16:1) acyltransferase, mitochondrial membrane (r_2700), EC 2.3.1.23
   monolysocardiolipin (2-18:1, 3-16:0, 4-18:1) + phosphatidylcholine (1-16:0, 2-16:1) <=> cardiolipin (1-16:1, 2-18:1, 3-16:0, 4-18:1) + 1-acylglycerophosphocholine (16:0)  (mitochondrial membrane)
   Genes: TAZ1
   Evidence: PMID 22345606

178. MLCL (2-18:1, 3-16:0, 4-18:1):PC (1-16:1, 2-16:1) acyltransferase, mitochondrial membrane (r_2701), EC 2.3.1.23
   monolysocardiolipin (2-18:1, 3-16:0, 4-18:1) + phosphatidylcholine (1-16:1, 2-16:1) <=> cardiolipin (1-16:1, 2-18:1, 3-16:0, 4-18:1) + 1-acylglycerophosphocholine (16:1)  (mitochondrial membrane)
   Genes: TAZ1
   Evidence: PMID 22345606

179. MLCL (2-18:1, 3-16:0, 4-18:1):PC (1-18:0, 2-16:1) acyltransferase, mitochondrial membrane (r_2702), EC 2.3.1.23
   monolysocardiolipin (2-18:1, 3-16:0, 4-18:1) + phosphatidylcholine (1-18:0, 2-16:1) <=> cardiolipin (1-16:1, 2-18:1, 3-16:0, 4-18:1) + 1-acylglycerophosphocholine (18:0)  (mitochondrial membrane)
   Genes: TAZ1
   Evidence: PMID 22345606

180. MLCL (2-18:1, 3-18:1, 4-16:1):PC (1-18:0, 2-18:1) acyltransferase, mitochondrial membrane (r_2698), EC 2.3.1.23
   monolysocardiolipin (2-18:1, 3-18:1, 4-16:1) + phosphatidylcholine (1-18:0, 2-18:1) <=> 1-acylglycerophosphocholine (18:0) + cardiolipin (1-18:1, 2-18:1, 3-18:1, 4-16:1)  (mitochondrial membrane)
   Genes: TAZ1
   Evidence: PMID 22345606

181. MLCL (2-18:1, 3-16:0, 4-18:1):PC (1-18:0, 2-18:1) acyltransferase, mitochondrial membrane (r_2706), EC 2.3.1.23
   monolysocardiolipin (2-18:1, 3-16:0, 4-18:1) + phosphatidylcholine (1-18:0, 2-18:1) <=> 1-acylglycerophosphocholine (18:0) + cardiolipin (1-18:1, 2-18:1, 3-16:0, 4-18:1)  (mitochondrial membrane)
   Genes: TAZ1
   Evidence: PMID 22345606

182. MLCL (2-18:1, 3-16:1, 4-18:1):PC (1-18:0, 2-16:1) acyltransferase, mitochondrial membrane (r_2710), EC 2.3.1.23
   monolysocardiolipin (2-18:1, 3-16:1, 4-18:1) + phosphatidylcholine (1-18:0, 2-16:1) <=> cardiolipin (1-16:1, 2-18:1, 3-16:1, 4-18:1) + 1-acylglycerophosphocholine (18:0)  (mitochondrial membrane)
   Genes: TAZ1
   Evidence: PMID 22345606

183. MLCL (2-18:1, 3-16:1, 4-18:1):PC (1-16:0, 2-16:1) acyltransferase, mitochondrial membrane (r_2708), EC 2.3.1.23
   monolysocardiolipin (2-18:1, 3-16:1, 4-18:1) + phosphatidylcholine (1-16:0, 2-16:1) <=> cardiolipin (1-16:1, 2-18:1, 3-16:1, 4-18:1) + 1-acylglycerophosphocholine (16:0)  (mitochondrial membrane)
   Genes: TAZ1
   Evidence: PMID 22345606

184. MLCL (2-18:1, 3-16:1, 4-18:1):PC (1-16:1, 2-16:1) acyltransferase, mitochondrial membrane (r_2709), EC 2.3.1.23
   monolysocardiolipin (2-18:1, 3-16:1, 4-18:1) + phosphatidylcholine (1-16:1, 2-16:1) <=> cardiolipin (1-16:1, 2-18:1, 3-16:1, 4-18:1) + 1-acylglycerophosphocholine (16:1)  (mitochondrial membrane)
   Genes: TAZ1
   Evidence: PMID 22345606

185. MLCL (2-18:1, 3-16:1, 4-18:1):PC (1-18:1, 2-16:1) acyltransferase, mitochondrial membrane (r_2711), EC 2.3.1.23
   monolysocardiolipin (2-18:1, 3-16:1, 4-18:1) + phosphatidylcholine (1-18:1, 2-16:1) <=> cardiolipin (1-16:1, 2-18:1, 3-16:1, 4-18:1) + 1-acylglycerophosphocholine (18:1)  (mitochondrial membrane)
   Genes: TAZ1
   Evidence: PMID 22345606